GCF_964248195.1 (pascalaldo/bigg_models_data): Anaplerotic Reactions
Organism: an organism or community that the file does not name
3 reactions and 3 genes.
The model file names no subsystems; reactions are grouped by the subsystem or pathway that their identifiers have in BiGG, VMH, KEGG or MetaCyc, so a group may be only a fragment of its pathway.

reaction | equation | compartment | EC | gene rule | PMID
ME1: Malic enzyme (NAD) | L-Malate + NAD+ → CO2 + NADH + Pyruvate | cytosol | 1.1.1.38, 1.1.1.39 | CLOINNGCF_964248195_12540 | -
ME2: Malic enzyme (NADP) | L-Malate + NADP+ → CO2 + NADPH + Pyruvate | cytosol | 1.1.1.40 | CLOINNGCF_964248195_12540 | -
PPA: Inorganic diphosphatase | H2O + Diphosphate → H+ + 2 Phosphate | cytosol | 3.6.1.1 | CLOINNGCF_964248195_12360 or CLOINNGCF_964248195_17565 | -